One subsystem of Stanieria-Cyanosphaera (paromita98/RECONSTRUCTION-OF-GENOME-SCALE-METABOLIC-MODEL), a genome-scale metabolic model of Stanieria cyanosphaera: 9 reactions.

reaction | equation | compartment | EC | gene rule | PMID
S-Adenosyl-L-methionine:catechol O-methyltransferase | S-Adenosyl-L-methionine + Catechol <=> H+ + S-Adenosyl-homocysteine + Guaiacol | cytosol | 2.1.1.6 | - | -
S-Adenosyl-L-methionine:catechol O-methyltransferase | S-Adenosyl-L-methionine + Arterenol <=> H+ + S-Adenosyl-homocysteine + L-Normetanephrine | cytosol | 2.1.1.6 | - | -
S-Adenosyl-L-methionine:catechol O-methyltransferase | S-Adenosyl-L-methionine + L-Adrenaline <=> H+ + S-Adenosyl-homocysteine + L-Metanephrine | cytosol | 2.1.1.6 | - | -
S-Adenosyl-L-methionine:catechol O-methyltransferase | S-Adenosyl-L-methionine + Homoprotocatechuate <=> H+ + S-Adenosyl-homocysteine + Homovanillate | cytosol | 2.1.1.6 | - | -
S-Adenosyl-L-methionine:catechol O-methyltransferase | S-Adenosyl-L-methionine + Dopamine <=> H+ + S-Adenosyl-homocysteine + 3-Methoxytyramine | cytosol | 2.1.1.6 | - | -
S-adenosyl-L-methionine:2-Hydroxyestrone O-methyltransferase | S-Adenosyl-L-methionine + 2-Hydroxyestrone <=> H+ + S-Adenosyl-homocysteine + 2-Methoxyestrone | cytosol | 2.1.1.6 | - | -
rxn03260 | S-Adenosyl-L-methionine + 2-OH-Estradiol <=> H+ + S-Adenosyl-homocysteine + 2-Methoxyestradiol-17beta | cytosol | 2.1.1.6 | - | -
S-Adenosyl-L-methionine:catechol O-methyltransferase | S-Adenosyl-L-methionine + 3,4-Dihydroxyphenylethyleneglycol <=> H+ + S-Adenosyl-homocysteine + 3-Methoxy-4-hydroxyphenylethyleneglycol | cytosol | 2.1.1.6 | - | -
S-Adenosyl-L-methionine:catechol O-methyltransferase | S-Adenosyl-L-methionine + Dihydroxymandelic acid <=> H+ + S-Adenosyl-homocysteine + Vanillylmandelic acid | cytosol | 2.1.1.6 | - | -

Subsystem: guaiacol biosynthesis